Sphingomonas_sp_MAG_01_testmultiplegenomes (TheMEMOLab/SalmonMicrobialGenomeAtlas_SMGA): Pyrimidine catabolism
Organism: an organism or community that the file does not name
10 reactions and 6 genes.

reaction | equation | compartment | EC | gene rule | PMID
ATP:2-deoxy-5-hydroxymethylcytidine-5-diphosphate phosphotransferase | 2-Deoxy-5-hydroxymethylcytidine-5-diphosphate + ATP <=> 2-Deoxy-5-hydroxymethylcytidine-5-triphosphate + ADP | cytosol | - | Sphingomonas_sp._MAG_01__testmultiplegenomes.RAST.CDS.729 | -
DUTP Diphosphatase | dUTP + H2O => dUMP + H+ + Diphosphate | cytosol | 3.6.1.-, 3.6.1.23, 3.6.1.9 | Sphingomonas_sp._MAG_01__testmultiplegenomes.RAST.CDS.759 | -
5-Nucleotidase (dUMP) | dUMP + H2O => Deoxyuridine + phosphate | cytosol | 3.1.3.5, 3.1.3.89 | Sphingomonas_sp._MAG_01__testmultiplegenomes.RAST.CDS.1505 or Sphingomonas_sp._MAG_01__testmultiplegenomes.RAST.CDS.3535 | -
5-Nucleotidase (dCMP) | dCMP + H2O => Deoxycytidine + phosphate | cytosol | 3.1.3.5, 3.1.3.89 | Sphingomonas_sp._MAG_01__testmultiplegenomes.RAST.CDS.3535 or Sphingomonas_sp._MAG_01__testmultiplegenomes.RAST.CDS.1505 | -
Deoxycytidine Deaminase | Deoxycytidine + H2O + H+ => Deoxyuridine + Ammonium | cytosol | 3.5.4.5 | Sphingomonas_sp._MAG_01__testmultiplegenomes.RAST.CDS.542 | -
5-Nucleotidase (CMP) | CMP + H2O => Cytidine + phosphate | cytosol | 3.1.3.5, 3.1.3.91 | Sphingomonas_sp._MAG_01__testmultiplegenomes.RAST.CDS.1505 or Sphingomonas_sp._MAG_01__testmultiplegenomes.RAST.CDS.3535 | -
Cytidine Deaminase | Cytidine + H2O + H+ => Ammonium + Uridine | cytosol | 3.5.4.5 | Sphingomonas_sp._MAG_01__testmultiplegenomes.RAST.CDS.542 | -
5-Nucleotidase (dTMP) | dTMP + H2O => phosphate + Thymidine | cytosol | 3.1.3.35, 3.1.3.5, 3.1.3.89 | Sphingomonas_sp._MAG_01__testmultiplegenomes.RAST.CDS.1505 or Sphingomonas_sp._MAG_01__testmultiplegenomes.RAST.CDS.3535 | -
P1,P4-Bis(5-nucleosyl)-tetraphosphate nucleotidohydrolase | H2O + P1,P4-Bis(5-uridyl) tetraphosphate; UppppU <=> 2 H+ + UMP + UTP | cytosol | - | Sphingomonas_sp._MAG_01__testmultiplegenomes.RAST.CDS.2250 | -
5-Nucleotidase (UMP) | H2O + UMP => phosphate + Uridine | cytosol | 3.1.3.5 | Sphingomonas_sp._MAG_01__testmultiplegenomes.RAST.CDS.1505 or Sphingomonas_sp._MAG_01__testmultiplegenomes.RAST.CDS.3535 | -